One subsystem of KBase model GCF_001483385.1, a genome-scale metabolic model of Tenacibaculum dicentrarchi: 17 reactions and 4 genes.
The model file names no subsystems; reactions are grouped by the subsystem or pathway that their identifiers have in BiGG, VMH, KEGG or MetaCyc, so a group may be only a fragment of its pathway.

1. (S)-3-Hydroxyhexadecanoyl-CoA:NAD+ oxidoreductase, EC 1.1.1.211, 1.1.1.35
   NAD + (S)-3-Hydroxyhexadecanoyl-CoA <-> NADH + H+ + 3-Oxopalmitoyl-CoA  (cytosol)
   Genes: AUW17_RS09540

2. myristoyl-CoA:acetylCoA C-myristoyltransferase, EC 2.3.1.155, 2.3.1.16
   Acetyl-CoA + Myristoyl-CoA <-> CoA + 3-Oxopalmitoyl-CoA  (cytosol)
   Genes: AUW17_RS09545

3. Hexanoyl-CoA:acetyl-CoA C-acyltransferase, EC 2.3.1.16
   Acetyl-CoA + Hexanoyl-CoA <-> CoA + 3-Oxooctanoyl-CoA  (cytosol)
   Genes: AUW17_RS09545

4. (S)-Hydroxyoctanoyl-CoA:NAD+ oxidoreductase, EC 1.1.1.211, 1.1.1.35
   NAD + (S)-Hydroxyoctanoyl-CoA <-> NADH + H+ + 3-Oxooctanoyl-CoA  (cytosol)
   Genes: AUW17_RS09540

5. (S)-Hydroxydecanoyl-CoA hydro-lyase, EC 4.2.1.17, 4.2.1.74
   (S)-Hydroxydecanoyl-CoA <-> H2O + (2E)-Decenoyl-CoA  (cytosol)
   Genes: AUW17_RS00295

6. (S)-3-Hydroxydodecanoyl-CoA hydro-lyase, EC 4.2.1.17, 4.2.1.74
   (S)-3-Hydroxydodecanoyl-CoA <-> H2O + (2E)-Dodecenoyl-CoA  (cytosol)
   Genes: AUW17_RS00295

7. (S)-3-Hydroxytetradecanoyl-CoA:NAD+ oxidoreductase, EC 1.1.1.211, 1.1.1.35
   NAD + (S)-3-Hydroxytetradecanoyl-CoA <-> NADH + H+ + 3-Oxotetradecanoyl-CoA  (cytosol)
   Genes: AUW17_RS09540

8. Lauroyl-CoA:acetyl-CoA C-acyltransferase, EC 2.3.1.16
   Acetyl-CoA + Lauroyl-CoA <-> CoA + 3-Oxotetradecanoyl-CoA  (cytosol)
   Genes: AUW17_RS09545

9. (S)-3-Hydroxyhexadecanoyl-CoA hydro-lyase, EC 4.2.1.17, 4.2.1.74
   (S)-3-Hydroxyhexadecanoyl-CoA <-> H2O + (2E)-Hexadecenoyl-CoA  (cytosol)
   Genes: AUW17_RS00295

10. (S)-Hydroxydecanoyl-CoA:NAD+ oxidoreductase, EC 1.1.1.211, 1.1.1.35
   NAD + (S)-Hydroxydecanoyl-CoA <-> NADH + H+ + 3-Oxodecanoyl-CoA  (cytosol)
   Genes: AUW17_RS09540

11. Octanoyl-CoA:acetyl-CoA C-acyltransferase, EC 2.3.1.16
   Acetyl-CoA + Octanoyl-CoA <-> CoA + 3-Oxodecanoyl-CoA  (cytosol)
   Genes: AUW17_RS09545

12. (S)-Hydroxyoctanoyl-CoA hydro-lyase, EC 4.2.1.17, 4.2.1.74
   (S)-Hydroxyoctanoyl-CoA <-> H2O + (2E)-Octenoyl-CoA  (cytosol)
   Genes: AUW17_RS00295

13. Decanoyl-CoA:acetyl-CoA C-acyltransferase, EC 2.3.1.16
   Acetyl-CoA + Decanoyl-CoA <-> CoA + 3-Oxododecanoyl-CoA  (cytosol)
   Genes: AUW17_RS09545

14. (S)-3-Hydroxydodecanoyl-CoA:NAD+ oxidoreductase, EC 1.1.1.211, 1.1.1.35
   NAD + (S)-3-Hydroxydodecanoyl-CoA <-> NADH + H+ + 3-Oxododecanoyl-CoA  (cytosol)
   Genes: AUW17_RS09540

15. (S)-Hydroxyhexanoyl-CoA:NAD+ oxidoreductase, EC 1.1.1.211, 1.1.1.35
   NAD + (S)-Hydroxyhexanoyl-CoA <-> NADH + H+ + 3-Oxohexanoyl-CoA  (cytosol)
   Genes: AUW17_RS09540

16. butanoyl-CoA:acetyl-CoA C-butanoyltransferase, EC 2.3.1.16, 2.3.1.9
   Acetyl-CoA + Butyryl-CoA <-> CoA + 3-Oxohexanoyl-CoA  (cytosol)
   Genes: AUW17_RS09545 or (AUW17_RS09910 and AUW17_RS09545)

17. (S)-3-Hydroxytetradecanoyl-CoA hydro-lyase, EC 4.2.1.17, 4.2.1.74
   (S)-3-Hydroxytetradecanoyl-CoA <-> H2O + (2E)-Tetradecenoyl-CoA  (cytosol)
   Genes: AUW17_RS00295

Subsystem: Fatty acid elongation